Pathway: Degradation of aromatic compounds - Pantoea sp. SO10
KEGG pathway pans01220
Organism: Pantoea sp. SO10 (Prokaryotes > Bacteria > Enterobacteria > Pantoea)
Projected from a reference pathway through KEGG orthologs, so not all of it need apply to this organism.
Class: Pathway map

## Reactions
- 2-Hydroxymuconate <=> gamma-Oxalocrotonate (R03966, EC 5.3.2.6). Catalysed by 4-oxalocrotonate tautomerase: FCN45_21165.
- Acetaldehyde => Acetyl-CoA. Acetaldehyde + CoA + NAD+ <=> Acetyl-CoA + NADH + H+ (R00228, EC 1.2.1.10). Catalysed by acetaldehyde dehydrogenase / alcohol dehydrogenase: adhE (FCN45_10555).
- 2-Hydroxy-5-methyl-cis,cis-muconate <=> 2-Oxo-5-methyl-cis-muconate (R05389, EC 5.3.2.6). Catalysed by 4-oxalocrotonate tautomerase: FCN45_21165.
- Phenol => 4-Hydroxybenzoate. 4-Hydroxybenzoate <=> Phenol + CO2 (R01238, EC 4.1.1.61). Catalysed by flavin prenyltransferase: FCN45_13340.
- 1-Hydroxymethylnaphthalene => 1-Naphthaldehyde. 1-Hydroxymethylnaphthalene + NAD+ <=> 1-Naphthaldehyde + NADH + H+ (R06917, EC 1.1.1.1). Catalysed by S-(hydroxymethyl)glutathione dehydrogenase / alcohol dehydrogenase: FCN45_12880; acetaldehyde dehydrogenase / alcohol dehydrogenase: adhE; alcohol dehydrogenase, propanol-preferring: adhP (FCN45_04750).
- (2-Naphthyl)methanol => 2-Naphthaldehyde. (2-Naphthyl)methanol + NAD+ <=> 2-Naphthaldehyde + NADH + H+ (R06927, EC 1.1.1.1). Catalysed by S-(hydroxymethyl)glutathione dehydrogenase / alcohol dehydrogenase: FCN45_12880; acetaldehyde dehydrogenase / alcohol dehydrogenase: adhE; alcohol dehydrogenase, propanol-preferring: adhP.
